KBase model GCF_000184705.1: Alternate Carbon Metabolism
Organism: Thermaerobacter marianensis DSM 12885
3 reactions and 2 genes.
The model file names no subsystems; reactions are grouped by the subsystem or pathway that their identifiers have in BiGG, VMH, KEGG or MetaCyc, so a group may be only a fragment of its pathway.

1. Glycolate oxidase
   Glycolate + Ubiquinone-8 <-> Glyoxalate + Ubiquinol-8  (cytosol)
   Genes: TMAR_RS07130 and TMAR_RS07135

2. Glycolate oxidase
   Glycolate + Menaquinone 8 -> Glyoxalate + Menaquinol 8  (cytosol)
   Genes: TMAR_RS07130 and TMAR_RS07135

3. Glycolate oxidase
   Glycolate + 2-Demethylmenaquinone 8 -> Glyoxalate + 2-Demethylmenaquinol 8  (cytosol)
   Genes: TMAR_RS07130 and TMAR_RS07135

Genes: TMAR_RS07130, TMAR_RS07135